One subsystem of Lactobacillus backii strain VTT E-123217 (Tjmoutinho/Lactobacillus), a genome-scale metabolic model of Loigolactobacillus backii: 4 reactions and 4 genes.
The model file names no subsystems; reactions are grouped by the subsystem or pathway that their identifiers have in BiGG, VMH, KEGG or MetaCyc, so a group may be only a fragment of its pathway.

reaction | equation | compartment | EC | gene rule | PMID
glutamate racemase | L-Glutamate ⇌ D-Glutamate | cytosol | 5.1.1.3 | 375175__SBML_DOTTSBML_DOT__peg_._1220 or 375175__SBML_DOTTSBML_DOT__peg_._1868 | -
D-glutamate hydro-lyase (cyclizing; 5-oxo-D-proline-forming) | D-Glutamate ⇌ H2O + 5-Oxo-D-proline | cytosol | 4.2.1.48 | 375175__SBML_DOTTSBML_DOT__peg_._1937 | -
UDP-N-acetylmuramoyl-L-alanine:D-glutamate ligase(ADP-forming) | ATP + D-Glutamate + UDP-N-acetylmuramoyl-L-alanine → ADP + Phosphate + H+ + UDP-N-acetylmuramoyl-L-alanyl-D-glutamate | cytosol | 6.3.2.9 | 375175__SBML_DOTTSBML_DOT__peg_._1879 | -
UDP-N-acetylmuramate:L-alanine ligase (ADP-forming) | ATP + L-Alanine + UDP-MurNAc → ADP + Phosphate + H+ + UDP-N-acetylmuramoyl-L-alanine | cytosol | 6.3.2.8 | - | -

Genes: 375175__SBML_DOTTSBML_DOT__peg_._1937, 375175__SBML_DOTTSBML_DOT__peg_._1879, 375175__SBML_DOTTSBML_DOT__peg_._1220, 375175__SBML_DOTTSBML_DOT__peg_._1868

Subsystem: D-Glutamine and D-glutamate metabolism